Pathway: 2-Oxocarboxylic acid metabolism - Candidatus Electrothrix laxa
KEGG pathway elax01210
Organism: Candidatus Electrothrix laxa (Prokaryotes > Bacteria > Thermodesulfobacteriota > Electrothrix)
Derived from the reference map by orthology, which does not show that the pathway is active here.
Only part of this genome's gene assignments is listed here.
Class: Pathway map

2-Oxocarboxylic acids, also called 2-oxo acids and alpha-keto acids, are the most elementary set of metabolites that includes pyruvate (2-oxopropanoate), 2-oxobutanoate, oxaloacetate (2-oxosuccinate) and 2-oxoglutarate. This diagram illustrates the architecture of chain extension and modification reaction modules for 2-oxocarboxylic acids. The chain extension module RM001 is a tricarboxylic pathway where acetyl-CoA derived carbon is used to extend the chain length by one. The chain modification modules RM002 (including RM032) and RM033, together with a reductive amination step (RC00006 or RC00036), generate basic and branched-chain amino acids, respectively. The modification module RM030 is used in the biosynthesis of glucosinolates, a class of plant secondary metabolites, for conversion to oxime followed by addition of thio-glucose moiety. Furthermore, the chain extension from 2-oxoadipate to 2-oxosuberate is followed by coenzyme B biosynthesis in methonogenic archaea.

## Citrate cycle, first carbon oxidation, oxaloacetate => 2-oxoglutarate (module M00010, complete in this genome)
1. Oxaloacetate + Acetyl-CoA => Citrate. Reaction R00351.
2. Citrate => Isocitrate. Citrate <=> cis-Aconitate + H2O (R01325, EC 4.2.1.3). Catalysed by aconitate hydratase A / 2-methylisocitrate dehydratase: KKHLCK_00445. Then: Isocitrate <=> cis-Aconitate + H2O (R01900, EC 4.2.1.3). Catalysed by aconitate hydratase A / 2-methylisocitrate dehydratase: KKHLCK_00445. Alternatively: Citrate <=> Isocitrate (R01324, EC 4.2.1.3). Catalysed by aconitate hydratase A / 2-methylisocitrate dehydratase: KKHLCK_00445.
3. Isocitrate => 2-Oxoglutarate. Reaction R01899 then R00268 or R00267 or R00709.

## Leucine biosynthesis, 2-oxoisovalerate => 2-oxoisocaproate (module M00432, partly present)
1. 3-Methyl-2-oxobutanoic acid + Acetyl-CoA => alpha-Isopropylmalate. alpha-Isopropylmalate + CoA <=> Acetyl-CoA + 3-Methyl-2-oxobutanoic acid + H2O (R01213, EC 2.3.3.13). Catalysed by 2-isopropylmalate synthase: KKHLCK_00970.
2. alpha-Isopropylmalate => (2R,3S)-3-Isopropylmalate. Reaction R03968 then R04001.
3. (2R,3S)-3-Isopropylmalate => 4-Methyl-2-oxopentanoate. (2R,3S)-3-Isopropylmalate + NAD+ <=> (2S)-2-Isopropyl-3-oxosuccinate + NADH + H+ (R04426, EC 1.1.1.85). Catalysed by 3-isopropylmalate dehydrogenase: leuB (KKHLCK_04085). Then: 4-Methyl-2-oxopentanoate + CO2 <=> (2S)-2-Isopropyl-3-oxosuccinate (R01652). Non-enzymatic.

## Further reactions
(S)-2-Acetolactate <=> 3-Hydroxy-3-methyl-2-oxobutanoic acid (R05071, EC 1.1.1.86). Catalysed by ketol-acid reductoisomerase: ilvC (KKHLCK_02700).
3-Hydroxy-3-methyl-2-oxobutanoic acid => (R)-2,3-Dihydroxy-3-methylbutanoate. (R)-2,3-Dihydroxy-3-methylbutanoate + NADP+ <=> 3-Hydroxy-3-methyl-2-oxobutanoic acid + NADPH + H+ (R04440, EC 1.1.1.86). Catalysed by ketol-acid reductoisomerase: ilvC.
(S)-2-Aceto-2-hydroxybutanoate <=> (R)-3-Hydroxy-3-methyl-2-oxopentanoate (R05069, EC 1.1.1.86). Catalysed by ketol-acid reductoisomerase: ilvC.
(R)-3-Hydroxy-3-methyl-2-oxopentanoate => (R)-2,3-Dihydroxy-3-methylpentanoate. (R)-2,3-Dihydroxy-3-methylpentanoate + NADP+ <=> (R)-3-Hydroxy-3-methyl-2-oxopentanoate + NADPH + H+ (R05068, EC 1.1.1.86). Catalysed by ketol-acid reductoisomerase: ilvC.
N-Acetyl-L-glutamate => N-Acetyl-L-glutamate 5-phosphate. ATP + N-Acetyl-L-glutamate <=> ADP + N-Acetyl-L-glutamate 5-phosphate (R02649, EC 2.7.2.8). Catalysed by acetylglutamate kinase: KKHLCK_13390.
D-erythro-3-Methylmalate => 2-Oxobutanoate. 2-Oxobutanoate + CO2 + NADH + H+ <=> D-erythro-3-Methylmalate + NAD+ (R00994, EC 1.1.1.85). Catalysed by 3-isopropylmalate dehydrogenase: leuB.
L-Aspartate => 4-Phospho-L-aspartate. ATP + L-Aspartate <=> ADP + 4-Phospho-L-aspartate (R00480, EC 2.7.2.4). Catalysed by aspartate kinase: KKHLCK_04520.
4-Phospho-L-aspartate => L-Aspartate 4-semialdehyde. L-Aspartate 4-semialdehyde + Orthophosphate + NADP+ <=> 4-Phospho-L-aspartate + NADPH + H+ (R02291, EC 1.2.1.11). Catalysed by aspartate-semialdehyde dehydrogenase: asd (KKHLCK_04095).
Pyruvate => Acetyl-CoA. 2 Reduced ferredoxin + Acetyl-CoA + CO2 + 2 H+ <=> 2 Oxidized ferredoxin + Pyruvate + CoA (R01196, EC 1.2.7.1). Catalysed by pyruvate-ferredoxin/flavodoxin oxidoreductase: nifJ (KKHLCK_06470).
Pyruvate => Acetyl-CoA. Pyruvate + CoA + Oxidized flavodoxin <=> Acetyl-CoA + CO2 + Reduced flavodoxin (R10866, EC 1.2.8.1). Catalysed by pyruvate-ferredoxin/flavodoxin oxidoreductase: nifJ.
(2R,3S)-3-Isopropylmalate => 4-Methyl-2-oxopentanoate. (2R,3S)-3-Isopropylmalate + NAD+ <=> 4-Methyl-2-oxopentanoate + CO2 + NADH + H+ (R10052, EC 1.1.1.85). Catalysed by 3-isopropylmalate dehydrogenase: leuB.

## Modules complete in this genome
Valine/isoleucine biosynthesis, pyruvate => valine / 2-oxobutanoate => isoleucine (M00019)
Ornithine biosynthesis, glutamate => ornithine (M00028)
Citrate cycle, first carbon oxidation, oxaloacetate => 2-oxoglutarate (M00010)
Pyruvate oxidation, pyruvate => acetyl-CoA (M00307)
